Model Exported from COBRA Toolbox (CarolinSchulte/bacteroid-metabolism): genome-scale metabolic model of an organism or community that the file does not name
File bacteroid_ECM.xml in the GitHub repository CarolinSchulte/bacteroid-metabolism.

The model has 272 reactions, 234 metabolites and 312 genes. Metabolites by compartment: cytosol_0 203, extracellular_0 31.

Subsystems (reactions, genes):
- Central carbon metabolism: 44, 51
- Sink reactions: 31, 0
- Transport reactions: 28, 25
- Tryptophan, tyrosine, phenylalanine metabolism: 21, 28
- Valine, leucine, isoleucine metabolism: 17, 10
- Arginine and proline metabolism: 16, 18
- Glycine, serine, threonine metabolism: 14, 14
- Histidine metabolism: 11, 12
- Other: 11, 16
- Methionine, cysteine, homoserine metabolism: 10, 11
- Lysine metabolism: 9, 11
- Demand reactions: 9, 0
- PHB metabolism: 6, 11
- Oxidative phosphorylation: 5, 36
- Purine metabolism: 5, 4
- Lipid metabolism - saturated fatty acids: 5, 15
- Co-factor metabolism: 4, 4
- Glutamine, glutamate, aspartate, asparagine, arginine, proline metabolism: 4, 5
- Polyphosphate: 4, 3
- GABA metabolism: 3, 6
- Glutathione metabolism: 3, 3
- Glycogen metabolism: 3, 6
- Lipid metabolism - glycerolipids: 2, 6
- Nitrogen fixation: 2, 16
- Lipid metabolism - unsaturated fatty acids: 2, 10
- Alanine metabolism: 1, 1
- myo-inositol catabolism: 1, 6
- Pyrimidine metabolism: 1, 2